One subsystem of KBase model GCF_000283615.1, a genome-scale metabolic model of Tetragenococcus halophilus NBRC 12172: 87 reactions and 13 genes.
The model file names no subsystems; reactions are grouped by the subsystem or pathway that their identifiers have in BiGG, VMH, KEGG or MetaCyc, so a group may be only a fragment of its pathway.

1. Lysophospholipase L1 (2-acylglycerophosphoethanolamine, n-C16:1) (periplasm), EC 3.1.1.5
   H2O + 1-Acyl-sn-glycero-3-phosphoethanolamine hexadec-9-enoyl <=> H+ + Glycerophosphoethanolamine + hexadecenoate  (cytosol)
   Genes: TEH_RS08710

2. Lysophospholipase L2 (2-acylglycerophosphoethanolamine, n-C12:0), EC 3.1.1.5
   H2O + 2-Acyl-sn-glycero-3-phosphoethanolamine dodecanoyl <=> H+ + Glycerophosphoethanolamine + ddca  (cytosol)
   Genes: TEH_RS08710

3. Lysophospholipase L1 (2-acylglycerophosphoethanolamine, n-C18:1) (periplasm), EC 3.1.1.5
   H2O + L-2-Lysophosphatidylethanolamine <=> H+ + Glycerophosphoethanolamine + octadecenoate  (cytosol)
   Genes: TEH_RS08710

4. Lysophospholipase L2 (2-acylglycerophosphoethanolamine, n-C16:0), EC 3.1.1.5
   H2O + 2-Acyl-sn-glycero-3-phosphoethanolamine (n-C16:0) <=> H+ + Palmitate + Glycerophosphoethanolamine  (cytosol)
   Genes: TEH_RS08710

5. Lysophospholipase L1 (2-acylglycerophosphotidate, n-C16:0) (periplasm), EC 3.1.1.5
   H2O + 1-hexadecanoyl-sn-glycerol 3-phosphate <=> 2 H+ + Glycerol-3-phosphate + Palmitate  (cytosol)
   Genes: TEH_RS08710

6. Lysophospholipase L2 (2-acylglycerophosphotidate, n-C12:0), EC 3.1.1.5
   H2O + 2-dodecanoyl-sn-glycerol 3-phosphate <=> 2 H+ + Glycerol-3-phosphate + ddca  (cytosol)
   Genes: TEH_RS08710

7. Lysophospholipase L1 (2-acylglycerophosphotidate, n-C12:0) (periplasm), EC 3.1.1.5
   H2O + 1-dodecanoyl-sn-glycerol 3-phosphate <=> H+ + Glycerol-3-phosphate + ddca  (cytosol)
   Genes: TEH_RS08710

8. Lysophospholipase L2 (2-acylglycerophosphotidate, n-C18:1), EC 3.1.1.5
   H2O + 2-octadec-11-enoyl-sn-glycerol 3-phosphate <=> 2 H+ + Glycerol-3-phosphate + octadecenoate  (cytosol)
   Genes: TEH_RS08710

9. sn-Glycerol-3-phosphate:oxygen 2-oxidoreductase, EC 1.1.3.21
   O2 + Glycerol-3-phosphate => H2O2 + Glycerone-phosphate  (cytosol)
   Genes: TEH_RS08040

10. sn-Glycerol-3-phosphate:NADP+ 2-oxidoreductase, EC 1.1.1.94
   NADP + Glycerol-3-phosphate <=> NADPH + H+ + Glycerone-phosphate  (cytosol)
   Genes: TEH_RS08380

11. sn-Glycerol-3-phosphate:NAD+ 2-oxidoreductase, EC 1.1.1.8, 1.1.1.94
   NAD + Glycerol-3-phosphate <=> NADH + H+ + Glycerone-phosphate  (cytosol)
   Genes: TEH_RS08380

12. Lysophospholipase L1 (2-acylglycerophosphotidate, n-C18:1) (periplasm), EC 3.1.1.5
   H2O + 1-octadec-11-enoyl-sn-glycerol 3-phosphate <=> 2 H+ + Glycerol-3-phosphate + octadecenoate  (cytosol)
   Genes: TEH_RS08710

13. glycerol-3-phosphate acyltransferase (C18:0), EC 2.3.1.15
   H+ + Glycerol-3-phosphate + Octadecanoyl-ACP => ACP + 1-octadecanoyl-sn-glycerol 3-phosphate  (cytosol)
   Genes: TEH_RS07605 and TEH_RS10935

14. Lysophospholipase L1 (2-acylglycerophosphotidate, n-C18:0) (periplasm), EC 3.1.1.5
   H2O + 1-octadecanoyl-sn-glycerol 3-phosphate <=> H+ + Glycerol-3-phosphate + ocdca  (cytosol)
   Genes: TEH_RS08710

15. Phosphatidylglycerol synthase (n-C16:0), EC 2.7.8.5
   Glycerol-3-phosphate + CDP-1,2-dihexadecanoylglycerol <=> CMP + Phosphatidylglycerophosphate dihexadecanoyl  (cytosol)
   Genes: TEH_RS00180

16. Phosphatidylglycerol synthase (n-C18:1), EC 2.7.8.5
   Glycerol-3-phosphate + CDP-1,2-dioctadec-11-enoylglycerol <=> CMP + Phosphatidylglycerophosphate dioctadec-11-enoyl  (cytosol)
   Genes: TEH_RS00180

17. Lysophospholipase L2 (2-acylglycerophosphotidate, n-C18:0), EC 3.1.1.5
   H2O + 2-octadecanoyl-sn-glycerol 3-phosphate <=> 2 H+ + Glycerol-3-phosphate + ocdca  (cytosol)
   Genes: TEH_RS08710

18. Lysophospholipase L2 (2-acylglycerophosphotidate, n-C16:1), EC 3.1.1.5
   H2O + 2-hexadec-9-enoyl-sn-glycerol 3-phosphate <=> 2 H+ + Glycerol-3-phosphate + hexadecenoate  (cytosol)
   Genes: TEH_RS08710

19. glycerol-3-phosphate acyltransferase (C12:0), EC 2.3.1.15
   Glycerol-3-phosphate + Dodecanoyl-ACP => ACP + 1-dodecanoyl-sn-glycerol 3-phosphate  (cytosol)
   Genes: TEH_RS07605 and TEH_RS10935

20. 1-tetradecanoyl-sn-glycerol 3-phosphate O-acyltransferase (n-C12:0), EC 2.3.1.51
   H+ + Dodecanoyl-ACP + 1-dodecanoyl-sn-glycerol 3-phosphate => ACP + 1,2-didodecanoyl-sn-glycerol 3-phosphate  (cytosol)
   Genes: TEH_RS03230

21. CDP-diacylglycerol synthetase (n-C12:0), EC 2.7.7.41
   CTP + 1,2-didodecanoyl-sn-glycerol 3-phosphate <=> PPi + H+ + CDP-1,2-didodecanoylglycerol  (cytosol)
   Genes: TEH_RS09555

22. Phosphatidylglycerol synthase (n-C12:0), EC 2.7.8.5
   Glycerol-3-phosphate + CDP-1,2-didodecanoylglycerol <=> CMP + Phosphatidylglycerophosphate didodecanoyl  (cytosol)
   Genes: TEH_RS00180

23. diacylglycerol kinase (n-C12:0), EC 2.7.1.107
   ATP + 1,2-Diacyl-sn-glycerol didodecanoyl <=> ADP + 1,2-didodecanoyl-sn-glycerol 3-phosphate  (cytosol)
   Genes: TEH_RS08230

24. Phosphatidylglycerol synthase (n-C18:0), EC 2.7.8.5
   Glycerol-3-phosphate + CDP-1,2-dioctadecanoylglycerol <=> CMP + Phosphatidylglycerophosphate dioctadecanoyl  (cytosol)
   Genes: TEH_RS00180

25. phosphatidylglycerol phosphate phosphatase (n-C18:0), EC 3.1.3.27
   H2O + Phosphatidylglycerophosphate dioctadecanoyl => Phosphate + H+ + Phosphatidylglycerol dioctadecanoyl  (cytosol)

26. Lysophospholipase L2 (2-acylglycerophosphotidate, n-C16:0), EC 3.1.1.5
   H2O + 2-hexadecanoyl-sn-glycerol 3-phosphate <=> 2 H+ + Glycerol-3-phosphate + Palmitate  (cytosol)
   Genes: TEH_RS08710

27. glycerol-3-phosphate acyltransferase (C14:0), EC 2.3.1.15
   Glycerol-3-phosphate + Myristoyl-ACP => ACP + 1-tetradecanoyl-sn-glycerol 3-phosphate  (cytosol)
   Genes: TEH_RS07605 and TEH_RS10935

28. 1-tetradecanoyl-sn-glycerol 3-phosphate O-acyltransferase (n-C14:0), EC 2.3.1.51
   H+ + Myristoyl-ACP + 1-tetradecanoyl-sn-glycerol 3-phosphate => ACP + 1,2-ditetradecanoyl-sn-glycerol 3-phosphate  (cytosol)
   Genes: TEH_RS03230

29. CDP-diacylglycerol synthetase (n-C14:0), EC 2.7.7.41
   CTP + 1,2-ditetradecanoyl-sn-glycerol 3-phosphate <=> PPi + H+ + CDP-1,2-ditetradecanoylglycerol  (cytosol)
   Genes: TEH_RS09555

30. Phosphatidylglycerol synthase (n-C14:0), EC 2.7.8.5
   Glycerol-3-phosphate + CDP-1,2-ditetradecanoylglycerol <=> CMP + Phosphatidylglycerophosphate ditetradecanoyl  (cytosol)
   Genes: TEH_RS00180

31. diacylglycerol kinase (n-C14:0), EC 2.7.1.107
   ATP + 1,2-Diacyl-sn-glycerol ditetradecanoyl <=> ADP + 1,2-ditetradecanoyl-sn-glycerol 3-phosphate  (cytosol)
   Genes: TEH_RS08230

32. Lysophospholipase L1 (2-acylglycerophosphotidate, n-C14:0) (periplasm), EC 3.1.1.5
   H2O + 1-tetradecanoyl-sn-glycerol 3-phosphate <=> H+ + Glycerol-3-phosphate + Myristic acid  (cytosol)
   Genes: TEH_RS08710

33. glycerol-3-phosphate acyltransferase (C18:1), EC 2.3.1.15
   2 H+ + Glycerol-3-phosphate + Octadecenoyl-ACP => ACP + 1-octadec-11-enoyl-sn-glycerol 3-phosphate  (cytosol)
   Genes: TEH_RS07605 and TEH_RS10935

34. 1-octadec-7-enoyl-sn-glycerol 3-phosphate O-acyltransferase (n-C18:1), EC 2.3.1.51
   H+ + Octadecenoyl-ACP + 1-octadec-11-enoyl-sn-glycerol 3-phosphate => ACP + 1,2-dioctadec-11-enoyl-sn-glycerol 3-phosphate  (cytosol)
   Genes: TEH_RS03230

35. diacylglycerol kinase (n-C18:1), EC 2.7.1.107
   ATP + 1,2-Diacyl-sn-glycerol dioctadec-11-enoyl <=> ADP + 1,2-dioctadec-11-enoyl-sn-glycerol 3-phosphate  (cytosol)
   Genes: TEH_RS08230

36. CDP-diacylglycerol synthetase (n-C18:1), EC 2.7.7.41
   CTP + 1,2-dioctadec-11-enoyl-sn-glycerol 3-phosphate <=> PPi + H+ + CDP-1,2-dioctadec-11-enoylglycerol  (cytosol)
   Genes: TEH_RS09555

37. Phosphatidylglycerol synthase (n-C14:1), EC 2.7.8.5
   Glycerol-3-phosphate + CDP-1,2-ditetradec-7-enoylglycerol <=> CMP + Phosphatidylglycerophosphate ditetradec-7-enoyl  (cytosol)
   Genes: TEH_RS00180

38. CTP:sn-glycerol-3-phosphate cytidylyltransferase, EC 2.7.7.39
   CTP + Glycerol-3-phosphate <=> PPi + CDPglycerol  (cytosol)
   Genes: TEH_RS07775

39. Lysophospholipase L2 (2-acylglycerophosphotidate, n-C14:0), EC 3.1.1.5
   H2O + 2-tetradecanoyl-sn-glycerol 3-phosphate <=> 2 H+ + Glycerol-3-phosphate + Myristic acid  (cytosol)
   Genes: TEH_RS08710

40. glycerol-3-phosphate acyltransferase (C14:1), EC 2.3.1.15
   2 H+ + Glycerol-3-phosphate + Tetradecenoyl-ACP => ACP + 1-tetradec-7-enoyl-sn-glycerol 3-phosphate  (cytosol)
   Genes: TEH_RS07605 and TEH_RS10935

41. Lysophospholipase L1 (2-acylglycerophosphotidate, n-C14:1) (periplasm), EC 3.1.1.5
   H2O + 1-tetradec-7-enoyl-sn-glycerol 3-phosphate => 2 H+ + Glycerol-3-phosphate + tetradecenoate  (cytosol)
   Genes: TEH_RS08710

42. glycerol-3-phosphate acyltransferase (C16:1), EC 2.3.1.15
   2 H+ + Glycerol-3-phosphate + Hexadecenoyl-ACP => ACP + 1-hexadec-9-enoyl-sn-glycerol 3-phosphate  (cytosol)
   Genes: TEH_RS07605 and TEH_RS10935

43. 1-hexadec-7-enoyl-sn-glycerol 3-phosphate O-acyltransferase (n-C16:1), EC 2.3.1.51
   H+ + Hexadecenoyl-ACP + 1-hexadec-9-enoyl-sn-glycerol 3-phosphate => ACP + 1,2-dihexadec-9-enoyl-sn-glycerol 3-phosphate  (cytosol)
   Genes: TEH_RS03230

44. CDP-diacylglycerol synthetase (n-C16:1), EC 2.7.7.41
   CTP + 1,2-dihexadec-9-enoyl-sn-glycerol 3-phosphate <=> PPi + H+ + CDP-1,2-dihexadec-9-enoylglycerol  (cytosol)
   Genes: TEH_RS09555

45. Phosphatidylglycerol synthase (n-C16:1), EC 2.7.8.5
   Glycerol-3-phosphate + CDP-1,2-dihexadec-9-enoylglycerol <=> CMP + Phosphatidylglycerophosphate dihexadec-9-enoyl  (cytosol)
   Genes: TEH_RS00180

46. diacylglycerol kinase (n-C16:1), EC 2.7.1.107
   ATP + 1,2-Diacyl-sn-glycerol dihexadec-9-enoyl <=> ADP + 1,2-dihexadec-9-enoyl-sn-glycerol 3-phosphate  (cytosol)
   Genes: TEH_RS08230

47. Lysophospholipase L1 (2-acylglycerophosphotidate, n-C16:1) (periplasm), EC 3.1.1.5
   H2O + 1-hexadec-9-enoyl-sn-glycerol 3-phosphate <=> 2 H+ + Glycerol-3-phosphate + hexadecenoate  (cytosol)
   Genes: TEH_RS08710

48. glycerol-3-phosphate acyltransferase (C16:0), EC 2.3.1.15
   2 H+ + Glycerol-3-phosphate + Palmitoyl-ACP => ACP + 1-hexadecanoyl-sn-glycerol 3-phosphate  (cytosol)
   Genes: TEH_RS07605 and TEH_RS10935

49. 1-hexadecanoyl-sn-glycerol 3-phosphate O-acyltransferase (n-C16:0), EC 2.3.1.51
   H+ + Palmitoyl-ACP + 1-hexadecanoyl-sn-glycerol 3-phosphate => ACP + 1,2-dihexadecanoyl-sn-glycerol 3-phosphate  (cytosol)
   Genes: TEH_RS03230

50. diacylglycerol kinase (n-C16:0), EC 2.7.1.107
   ATP + 1,2-Diacyl-sn-glycerol dihexadecanoyl <=> ADP + 1,2-dihexadecanoyl-sn-glycerol 3-phosphate  (cytosol)
   Genes: TEH_RS08230

51. CDP-diacylglycerol synthetase (n-C16:0), EC 2.7.7.41
   CTP + 1,2-dihexadecanoyl-sn-glycerol 3-phosphate <=> PPi + H+ + CDP-1,2-dihexadecanoylglycerol  (cytosol)
   Genes: TEH_RS09555

52. Lysophospholipase L1 (2-acylglycerophosphoglycerol, n-C16:1) (periplasm), EC 3.1.1.5
   H2O + 1-Acyl-sn-glycero-3-phosphoglycerol hexadec-9-enoyl <=> H+ + Glycerophosphoglycerol + hexadecenoate  (cytosol)
   Genes: TEH_RS08710

53. Glycerophosphodiester phosphodiesterase (Glycerophosphoglycerol), EC 3.1.4.46
   H2O + Glycerophosphoglycerol => H+ + Glycerol-3-phosphate + Glycerol  (cytosol)
   Genes: TEH_RS04760 and TEH_RS08760 and TEH_RS08675

54. Lysophospholipase L2 (2-acylglycerophosphoglycerol, n-C12:0), EC 3.1.1.5
   H2O + 2-Acyl-sn-glycero-3-phosphoglycerol dodecanoyl <=> H+ + ddca + Glycerophosphoglycerol  (cytosol)
   Genes: TEH_RS08710

55. Lysophospholipase L1 (2-acylglycerophosphoethanolamine, n-C12:0) (periplasm), EC 3.1.1.5
   H2O + 1-Acyl-sn-glycero-3-phosphoethanolamine dodecanoyl <=> H+ + Glycerophosphoethanolamine + ddca  (cytosol)
   Genes: TEH_RS08710

56. Lysophospholipase L2 (2-acylglycerophosphoethanolamine, n-C18:1), EC 3.1.1.5
   H2O + 2-Acyl-sn-glycero-3-phosphoethanolamine octadec-11-enoyl <=> H+ + Glycerophosphoethanolamine + octadecenoate  (cytosol)
   Genes: TEH_RS08710

57. Lysophospholipase L2 (2-acylglycerophosphoethanolamine, n-C14:0), EC 3.1.1.5
   H2O + 2-Acyl-sn-glycero-3-phosphoethanolamine tetradecanoyl <=> H+ + Glycerophosphoethanolamine + Myristic acid  (cytosol)
   Genes: TEH_RS08710

58. Lysophospholipase L2 (2-acylglycerophosphoethanolamine, n-C18:0), EC 3.1.1.5
   H2O + 2-Acyl-sn-glycero-3-phosphoethanolamine (n-C18:0) <=> H+ + Glycerophosphoethanolamine + ocdca  (cytosol)
   Genes: TEH_RS08710

59. Lysophospholipase L1 (2-acylglycerophosphoethanolamine, n-C14:0) (periplasm), EC 3.1.1.5
   H2O + 1-Acyl-sn-glycero-3-phosphoethanolamine tetradecanoyl <=> H+ + Glycerophosphoethanolamine + Myristic acid  (cytosol)
   Genes: TEH_RS08710

60. sn-Glycero-3-phosphoethanolamine glycerophosphohydrolase, EC 3.1.4.2, 3.1.4.46
   H2O + Glycerophosphoethanolamine => H+ + Glycerol-3-phosphate + Aminoethanol  (cytosol)
   Genes: TEH_RS04760 and TEH_RS08760 and TEH_RS08675

61. Lysophospholipase L1 (2-acylglycerophosphoethanolamine, n-C16:0) (periplasm), EC 3.1.1.5
   H2O + 1-Acyl-sn-glycero-3-phosphoethanolamine hexadecanoyl <=> H+ + Palmitate + Glycerophosphoethanolamine  (cytosol)
   Genes: TEH_RS08710

62. Lysophospholipase L1 (2-acylglycerophosphoglycerol, n-C16:0) (periplasm), EC 3.1.1.5
   H2O + 1-Acyl-sn-glycero-3-phosphoglycerol hexadecanoyl <=> H+ + Palmitate + Glycerophosphoglycerol  (cytosol)
   Genes: TEH_RS08710

63. Lysophospholipase L2 (2-acylglycerophosphoglycerol, n-C16:0), EC 3.1.1.5
   H2O + 2-Acyl-sn-glycero-3-phosphoglycerol hexadecanoyl <=> H+ + Palmitate + Glycerophosphoglycerol  (cytosol)
   Genes: TEH_RS08710

64. Lysophospholipase L1 (2-acylglycerophosphoglycerol, n-C18:0) (periplasm), EC 3.1.1.5
   H2O + 1-Acyl-sn-glycero-3-phosphoglycerol octadecanoyl <=> H+ + ocdca + Glycerophosphoglycerol  (cytosol)
   Genes: TEH_RS08710

65. Lysophospholipase L2 (2-acylglycerophosphoglycerol, n-C18:0), EC 3.1.1.5
   H2O + 2-Acyl-sn-glycero-3-phosphoglycerol octadecanoyl <=> H+ + ocdca + Glycerophosphoglycerol  (cytosol)
   Genes: TEH_RS08710

66. Lysophospholipase L1 (2-acylglycerophosphoglycerol, n-C14:1) (periplasm), EC 3.1.1.5
   H2O + 1-Acyl-sn-glycero-3-phosphoglycerol tetradec-7-enoyl <=> H+ + Glycerophosphoglycerol + tetradecenoate  (cytosol)
   Genes: TEH_RS08710

67. Lysophospholipase L2 (2-acylglycerophosphoglycerol, n-C14:0), EC 3.1.1.5
   H2O + 2-Acyl-sn-glycero-3-phosphoglycerol tetradecanoyl <=> H+ + Glycerophosphoglycerol + Myristic acid  (cytosol)
   Genes: TEH_RS08710

68. Lysophospholipase L2 (2-acylglycerophosphoglycerol, n-C18:1), EC 3.1.1.5
   H2O + 2-Acyl-sn-glycero-3-phosphoglycerol octadec-11-enoyl <=> H+ + Glycerophosphoglycerol + octadecenoate  (cytosol)
   Genes: TEH_RS08710

69. Lysophospholipase L1 (2-acylglycerophosphoglycerol, n-C12:0) (periplasm), EC 3.1.1.5
   H2O + 1-Acyl-sn-glycero-3-phosphoglycerol dodecanoyl <=> H+ + ddca + Glycerophosphoglycerol  (cytosol)
   Genes: TEH_RS08710

70. Lysophospholipase L1 (2-acylglycerophosphoglycerol, n-C14:0) (periplasm), EC 3.1.1.5
   H2O + 1-Acyl-sn-glycero-3-phosphoglycerol tetradecanoyl <=> H+ + Glycerophosphoglycerol + Myristic acid  (cytosol)
   Genes: TEH_RS08710

71. Lysophospholipase L1 (2-acylglycerophosphoglycerol, n-C18:1) (periplasm), EC 3.1.1.5
   H2O + 1-Acyl-sn-glycero-3-phosphoglycerol octadec-11-enoyl <=> H+ + Glycerophosphoglycerol + octadecenoate  (cytosol)
   Genes: TEH_RS08710

72. Lysophospholipase L2 (2-acylglycerophosphoglycerol, n-C16:1), EC 3.1.1.5
   H2O + 2-Acyl-sn-glycero-3-phosphoglycerol hexadec-9-enoyl <=> H+ + Glycerophosphoglycerol + hexadecenoate  (cytosol)
   Genes: TEH_RS08710

73. Lysophospholipase L2 (2-acylglycerophosphoethanolamine, n-C16:1), EC 3.1.1.5
   H2O + 2-Acyl-sn-glycero-3-phosphoethanolamine hexadec-9-enoyl <=> H+ + Glycerophosphoethanolamine + hexadecenoate  (cytosol)
   Genes: TEH_RS08710

74. Lysophospholipase L1 (2-acylglycerophosphoethanolamine, n-C14:1) (periplasm), EC 3.1.1.5
   H2O + 1-Acyl-sn-glycero-3-phosphoethanolamine tetradec-7-enoyl <=> H+ + Glycerophosphoethanolamine + tetradecenoate  (cytosol)
   Genes: TEH_RS08710

75. 1-tetradec-7-enoyl-sn-glycerol 3-phosphate O-acyltransferase (n-C14:1), EC 2.3.1.51
   H+ + Tetradecenoyl-ACP + 1-tetradec-7-enoyl-sn-glycerol 3-phosphate => ACP + 1,2-ditetradec-7-enoyl-sn-glycerol 3-phosphate  (cytosol)
   Genes: TEH_RS03230

76. diacylglycerol kinase (n-C14:1), EC 2.7.1.107
   ATP + 1,2-Diacyl-sn-glycerol ditetradec-7-enoyl <=> ADP + 1,2-ditetradec-7-enoyl-sn-glycerol 3-phosphate  (cytosol)
   Genes: TEH_RS08230

77. CDP-diacylglycerol synthetase (n-C14:1), EC 2.7.7.41
   CTP + 1,2-ditetradec-7-enoyl-sn-glycerol 3-phosphate <=> PPi + H+ + CDP-1,2-ditetradec-7-enoylglycerol  (cytosol)
   Genes: TEH_RS09555

78. 1-octadecanoyl-sn-glycerol 3-phosphate O-acyltransferase (n-C18:0), EC 2.3.1.51
   2 H+ + Octadecanoyl-ACP + 1-octadecanoyl-sn-glycerol 3-phosphate => ACP + 1,2-dioctadecanoyl-sn-glycerol 3-phosphate  (cytosol)
   Genes: TEH_RS03230

79. CDP-diacylglycerol synthetase (n-C18:0), EC 2.7.7.41
   CTP + 1,2-dioctadecanoyl-sn-glycerol 3-phosphate <=> PPi + H+ + CDP-1,2-dioctadecanoylglycerol  (cytosol)
   Genes: TEH_RS09555

80. Phosphatidylserine syntase (n-C18:0), EC 2.7.8.8
   L-Serine + CDP-1,2-dioctadecanoylglycerol => CMP + 2 H+ + phosphatidylserine dioctadecanoyl  (cytosol)

81. Phosphatidylserine decarboxylase (n-C18:0), EC 4.1.1.65
   2 H+ + phosphatidylserine dioctadecanoyl => CO2 + phosphatidylethanolamine dioctadecanoyl  (cytosol)

82. diacylglycerol kinase (n-C18:0), EC 2.7.1.107
   ATP + 1,2-Diacyl-sn-glycerol dioctadecanoyl <=> ADP + 1,2-dioctadecanoyl-sn-glycerol 3-phosphate  (cytosol)
   Genes: TEH_RS08230

83. sn-Glycero-3-phosphocholine glycerophosphohydrolase, EC 3.1.4.2, 3.1.4.46
   H2O + Glycerophosphocholine => H+ + Glycerol-3-phosphate + Choline  (cytosol)
   Genes: TEH_RS04760 and TEH_RS08760 and TEH_RS08675

84. Lysophospholipase L2 (2-acylglycerophosphoglycerol, n-C14:1), EC 3.1.1.5
   H2O + 2-Acyl-sn-glycero-3-phosphoglycerol tetradec-7-enoyl => H+ + Glycerophosphoglycerol + tetradecenoate  (cytosol)
   Genes: TEH_RS08710

85. Lysophospholipase L2 (2-acylglycerophosphoethanolamine, n-C14:1), EC 3.1.1.5
   H2O + 2-Acyl-sn-glycero-3-phosphoethanolamine tetradec-7-enoyl => H+ + Glycerophosphoethanolamine + tetradecenoate  (cytosol)
   Genes: TEH_RS08710

86. Lysophospholipase L1 (2-acylglycerophosphoethanolamine, n-C18:0) (periplasm), EC 3.1.1.5
   H2O + H+ + L-2-Lysophosphatidylethanolamine => Glycerophosphoethanolamine + ocdca  (cytosol)
   Genes: TEH_RS08710

87. Lysophospholipase L2 (2-acylglycerophosphotidate, n-C14:1), EC 3.1.1.5
   H2O + 2-tetradec-7-enoyl-sn-glycerol 3-phosphate => 2 H+ + Glycerol-3-phosphate + tetradecenoate  (cytosol)
   Genes: TEH_RS08710

Genes: TEH_RS08710, TEH_RS03230, TEH_RS08230, TEH_RS09555, TEH_RS04760, TEH_RS08760, TEH_RS08675, TEH_RS08040, TEH_RS08380, TEH_RS07605, TEH_RS10935, TEH_RS00180, TEH_RS07775

Subsystem: Glycerophospholipid metabolism